One subsystem of Path2Models BMID000000142585, a genome-scale metabolic model of Mycobacterium tuberculosis CTRI-2: 2 reactions and 2 genes.
The model assigns no subsystems; reactions are grouped by the KEGG pathway of their KEGG reaction, so a group may be only a fragment of its pathway. Arrows are two-way because the pipeline did not curate directions.

1. 1-hydroxymethylnaphthalene:NAD+ oxidoreductase, EC 1.1.1.1
   H(+) + NADH(2-) + 1-naphthaldehyde <=> (1-naphthyl)methanol + NAD(+)  (intracellular)
   Genes: MTCTRI2_0780 or MTCTRI2_1894

2. (2-naphthyl)methanol:NAD+ oxidoreductase, EC 1.1.1.1, 1.1.1.90
   H(+) + NADH(2-) + 2-naphthaldehyde <=> (2-naphthyl)methanol + NAD(+)  (intracellular)
   Genes: MTCTRI2_0780 or MTCTRI2_1894

Subsystem: Naphthalene degradation